One subsystem of The Consensus Genome-Scale Metabolic Model of Yeast (hongzhonglu/digital_cell_course), a genome-scale metabolic model of Saccharomyces cerevisiae S288C: 175 reactions and 23 genes (part 2 of 2).

reaction | equation | compartment | EC | gene rule | PMID
PA phosphatase (1-16:0, 2-18:1), Golgi membrane | H2O + phosphatidate (1-16:0, 2-18:1) → phosphate + diglyceride (1-16:0, 2-18:1) + 2 H+ | Golgi membrane | 3.1.3.-, 3.1.3.4 | LPP1 | 22345606
PA phosphatase (1-16:1, 2-16:1), Golgi membrane | H2O + phosphatidate (1-16:1, 2-16:1) → phosphate + diglyceride (1-16:1, 2-16:1) + 2 H+ | Golgi membrane | 3.1.3.-, 3.1.3.4 | LPP1 | 22345606
PA phosphatase (1-16:1, 2-18:1), Golgi membrane | H2O + phosphatidate (1-16:1, 2-18:1) → phosphate + diglyceride (1-16:1, 2-18:1) + 2 H+ | Golgi membrane | 3.1.3.-, 3.1.3.4 | LPP1 | 22345606
PA phosphatase (1-18:0, 2-16:1), Golgi membrane | H2O + phosphatidate (1-18:0, 2-16:1) → phosphate + diglyceride (1-18:0, 2-16:1) + 2 H+ | Golgi membrane | 3.1.3.-, 3.1.3.4 | LPP1 | 22345606
PA phosphatase (1-18:0, 2-18:1), Golgi membrane | H2O + phosphatidate (1-18:0, 2-18:1) → phosphate + diglyceride (1-18:0, 2-18:1) + 2 H+ | Golgi membrane | 3.1.3.-, 3.1.3.4 | LPP1 | 22345606
PA phosphatase (1-18:1, 2-16:1), Golgi membrane | H2O + phosphatidate (1-18:1, 2-16:1) → phosphate + diglyceride (1-18:1, 2-16:1) + 2 H+ | Golgi membrane | 3.1.3.-, 3.1.3.4 | LPP1 | 22345606
PA phosphatase (1-18:1, 2-18:1), Golgi membrane | H2O + phosphatidate (1-18:1, 2-18:1) → phosphate + diglyceride (1-18:1, 2-18:1) + 2 H+ | Golgi membrane | 3.1.3.-, 3.1.3.4 | LPP1 | 22345606
diacylglycerol acyltransferase (1-16:0, 2-16:1, 3-16:0), lipid particle | palmitoyl-CoA + diglyceride (1-16:0, 2-16:1) → coenzyme A + triglyceride (1-16:0, 2-16:1, 3-16:0) | lipid particle | 2.3.1.20, 2.3.1.22 | DGA1 | 22345606
TAG lipase (1-16:0, 2-16:1, 3-16:0), lipid particle | triglyceride (1-16:0, 2-16:1, 3-16:0) + H2O → H+ + palmitate + diglyceride (1-16:0, 2-16:1) | lipid particle | 3.1.1.-, 3.1.1.3 | LDH1 or TGL4 or TGL3 or TGL5 or ATG15 | 22345606
diacylglycerol acyltransferase (1-16:0, 2-16:1, 3-16:1), lipid particle | palmitoleoyl-CoA(4-) + diglyceride (1-16:0, 2-16:1) → coenzyme A + triglyceride (1-16:0, 2-16:1, 3-16:1) | lipid particle | 2.3.1.20, 2.3.1.22 | DGA1 | 22345606
TAG lipase (1-16:0, 2-16:1, 3-16:1), lipid particle | triglyceride (1-16:0, 2-16:1, 3-16:1) + H2O → H+ + palmitoleate + diglyceride (1-16:0, 2-16:1) | lipid particle | 3.1.1.-, 3.1.1.3 | LDH1 or TGL4 or TGL3 or TGL5 | 22345606
diacylglycerol acyltransferase (1-16:0, 2-16:1, 3-18:0), lipid particle | stearoyl-CoA + diglyceride (1-16:0, 2-16:1) → coenzyme A + triglyceride (1-16:0, 2-16:1, 3-18:0) | lipid particle | 2.3.1.20, 2.3.1.22 | DGA1 | 22345606
TAG lipase (1-16:0, 2-16:1, 3-18:0), lipid particle | triglyceride (1-16:0, 2-16:1, 3-18:0) + H2O → H+ + stearate + diglyceride (1-16:0, 2-16:1) | lipid particle | 3.1.1.-, 3.1.1.3 | LDH1 or TGL4 or TGL3 or TGL5 | 22345606
diacylglycerol acyltransferase (1-16:0, 2-16:1, 3-18:1), lipid particle | oleoyl-CoA + diglyceride (1-16:0, 2-16:1) → coenzyme A + triglyceride (1-16:0, 2-16:1, 3-18:1) | lipid particle | 2.3.1.20, 2.3.1.22 | DGA1 | 22345606
TAG lipase (1-16:0, 2-16:1, 3-18:1), lipid particle | triglyceride (1-16:0, 2-16:1, 3-18:1) + H2O → H+ + oleate + diglyceride (1-16:0, 2-16:1) | lipid particle | 3.1.1.-, 3.1.1.3 | LDH1 or TGL4 or TGL3 or TGL5 | 22345606
diacylglycerol acyltransferase (1-16:0, 2-18:1, 3-16:0), lipid particle | palmitoyl-CoA + diglyceride (1-16:0, 2-18:1) → coenzyme A + triglyceride (1-16:0, 2-18:1, 3-16:0) | lipid particle | 2.3.1.20, 2.3.1.22 | DGA1 | 22345606
TAG lipase (1-16:0, 2-18:1, 3-16:0), lipid particle | triglyceride (1-16:0, 2-18:1, 3-16:0) + H2O → H+ + palmitate + diglyceride (1-16:0, 2-18:1) | lipid particle | 3.1.1.-, 3.1.1.3 | LDH1 or TGL4 or TGL3 or TGL5 | 22345606
diacylglycerol acyltransferase (1-16:0, 2-18:1, 3-16:1), lipid particle | palmitoleoyl-CoA(4-) + diglyceride (1-16:0, 2-18:1) → coenzyme A + triglyceride (1-16:0, 2-18:1, 3-16:1) | lipid particle | 2.3.1.20, 2.3.1.22 | DGA1 | 22345606
TAG lipase (1-16:0, 2-18:1, 3-16:1), lipid particle | triglyceride (1-16:0, 2-18:1, 3-16:1) + H2O → H+ + palmitoleate + diglyceride (1-16:0, 2-18:1) | lipid particle | 3.1.1.-, 3.1.1.3 | LDH1 or TGL4 or TGL3 or TGL5 | 22345606
diacylglycerol acyltransferase (1-16:0, 2-18:1, 3-18:0), lipid particle | stearoyl-CoA + diglyceride (1-16:0, 2-18:1) → coenzyme A + triglyceride (1-16:0, 2-18:1, 3-18:0) | lipid particle | 2.3.1.20, 2.3.1.22 | DGA1 | 22345606
TAG lipase (1-16:0, 2-18:1, 3-18:0), lipid particle | triglyceride (1-16:0, 2-18:1, 3-18:0) + H2O → H+ + stearate + diglyceride (1-16:0, 2-18:1) | lipid particle | 3.1.1.-, 3.1.1.3 | LDH1 or TGL4 or TGL3 or TGL5 | 22345606
diacylglycerol acyltransferase (1-16:0, 2-18:1, 3-18:1), lipid particle | oleoyl-CoA + diglyceride (1-16:0, 2-18:1) → coenzyme A + triglyceride (1-16:0, 2-18:1, 3-18:1) | lipid particle | 2.3.1.20, 2.3.1.22 | DGA1 | 22345606
TAG lipase (1-16:0, 2-18:1, 3-18:1), lipid particle | triglyceride (1-16:0, 2-18:1, 3-18:1) + H2O → H+ + oleate + diglyceride (1-16:0, 2-18:1) | lipid particle | 3.1.1.-, 3.1.1.3 | LDH1 or TGL4 or TGL3 or TGL5 | 22345606
diacylglycerol acyltransferase (1-16:1, 2-16:1, 3-16:0), lipid particle | palmitoyl-CoA + diglyceride (1-16:1, 2-16:1) → coenzyme A + triglyceride (1-16:1, 2-16:1, 3-16:0) | lipid particle | 2.3.1.20, 2.3.1.22 | DGA1 | 22345606
TAG lipase (1-16:1, 2-16:1, 3-16:0), lipid particle | triglyceride (1-16:1, 2-16:1, 3-16:0) + H2O → H+ + palmitate + diglyceride (1-16:1, 2-16:1) | lipid particle | 3.1.1.-, 3.1.1.3 | LDH1 or TGL4 or TGL3 or TGL5 | 22345606
diacylglycerol acyltransferase (1-16:1, 2-16:1, 3-16:1), lipid particle | palmitoleoyl-CoA(4-) + diglyceride (1-16:1, 2-16:1) → coenzyme A + triglyceride (1-16:1, 2-16:1, 3-16:1) | lipid particle | 2.3.1.20, 2.3.1.22 | DGA1 | 22345606
TAG lipase (1-16:1, 2-16:1, 3-16:1), lipid particle | triglyceride (1-16:1, 2-16:1, 3-16:1) + H2O → H+ + palmitoleate + diglyceride (1-16:1, 2-16:1) | lipid particle | 3.1.1.-, 3.1.1.3 | LDH1 or TGL4 or TGL3 or TGL5 | 22345606
diacylglycerol acyltransferase (1-16:1, 2-16:1, 3-18:0), lipid particle | stearoyl-CoA + diglyceride (1-16:1, 2-16:1) → coenzyme A + triglyceride (1-16:1, 2-16:1, 3-18:0) | lipid particle | 2.3.1.20, 2.3.1.22 | DGA1 | 22345606
TAG lipase (1-16:1, 2-16:1, 3-18:0), lipid particle | triglyceride (1-16:1, 2-16:1, 3-18:0) + H2O → H+ + stearate + diglyceride (1-16:1, 2-16:1) | lipid particle | 3.1.1.-, 3.1.1.3 | LDH1 or TGL4 or TGL3 or TGL5 | 22345606
diacylglycerol acyltransferase (1-16:1, 2-16:1, 3-18:1), lipid particle | oleoyl-CoA + diglyceride (1-16:1, 2-16:1) → coenzyme A + triglyceride (1-16:1, 2-16:1, 3-18:1) | lipid particle | 2.3.1.20, 2.3.1.22 | DGA1 | 22345606
TAG lipase (1-16:1, 2-16:1, 3-18:1), lipid particle | triglyceride (1-16:1, 2-16:1, 3-18:1) + H2O → H+ + oleate + diglyceride (1-16:1, 2-16:1) | lipid particle | 3.1.1.-, 3.1.1.3 | LDH1 or TGL4 or TGL3 or TGL5 | 22345606
DAG lipase (1-16:1, 2-16:1), lipid particle | diglyceride (1-16:1, 2-16:1) + H2O → H+ + palmitoleate + 1-monoglyceride (16:1) | lipid particle | 3.1.1.3 | ATG15 or TGL3 | 22345606
MAG lipase (1-16:1), lipid particle | H2O + 1-monoglyceride (16:1) → H+ + palmitoleate + glycerol | lipid particle | 3.1.1.23 | YJU3 | 22345606
diacylglycerol acyltransferase (1-16:1, 2-18:1, 3-16:0), lipid particle | palmitoyl-CoA + diglyceride (1-16:1, 2-18:1) → coenzyme A + triglyceride (1-16:1, 2-18:1, 3-16:0) | lipid particle | 2.3.1.20, 2.3.1.22 | DGA1 | 22345606
TAG lipase (1-16:1, 2-18:1, 3-16:0), lipid particle | triglyceride (1-16:1, 2-18:1, 3-16:0) + H2O → H+ + palmitate + diglyceride (1-16:1, 2-18:1) | lipid particle | 3.1.1.-, 3.1.1.3 | LDH1 or TGL4 or TGL3 or TGL5 | 22345606
diacylglycerol acyltransferase (1-16:1, 2-18:1, 3-16:1), lipid particle | palmitoleoyl-CoA(4-) + diglyceride (1-16:1, 2-18:1) → coenzyme A + triglyceride (1-16:1, 2-18:1, 3-16:1) | lipid particle | 2.3.1.20, 2.3.1.22 | DGA1 | 22345606
TAG lipase (1-16:1, 2-18:1, 3-16:1), lipid particle | triglyceride (1-16:1, 2-18:1, 3-16:1) + H2O → H+ + palmitoleate + diglyceride (1-16:1, 2-18:1) | lipid particle | 3.1.1.-, 3.1.1.3 | LDH1 or TGL4 or TGL3 or TGL5 | 22345606
diacylglycerol acyltransferase (1-16:1, 2-18:1, 3-18:0), lipid particle | stearoyl-CoA + diglyceride (1-16:1, 2-18:1) → coenzyme A + triglyceride (1-16:1, 2-18:1, 3-18:0) | lipid particle | 2.3.1.20, 2.3.1.22 | DGA1 | 22345606
TAG lipase (1-16:1, 2-18:1, 3-18:0), lipid particle | triglyceride (1-16:1, 2-18:1, 3-18:0) + H2O → H+ + stearate + diglyceride (1-16:1, 2-18:1) | lipid particle | 3.1.1.-, 3.1.1.3 | LDH1 or TGL4 or TGL3 or TGL5 | 22345606
diacylglycerol acyltransferase (1-16:1, 2-18:1, 3-18:1), lipid particle | oleoyl-CoA + diglyceride (1-16:1, 2-18:1) → coenzyme A + triglyceride (1-16:1, 2-18:1, 3-18:1) | lipid particle | 2.3.1.20, 2.3.1.22 | DGA1 | 22345606
TAG lipase (1-16:1, 2-18:1, 3-18:1), lipid particle | triglyceride (1-16:1, 2-18:1, 3-18:1) + H2O → H+ + oleate + diglyceride (1-16:1, 2-18:1) | lipid particle | 3.1.1.-, 3.1.1.3 | LDH1 or TGL4 or TGL3 or TGL5 | 22345606
diacylglycerol acyltransferase (1-18:0, 2-16:1, 3-16:0), lipid particle | palmitoyl-CoA + diglyceride (1-18:0, 2-16:1) → coenzyme A + triglyceride (1-18:0, 2-16:1, 3-16:0) | lipid particle | 2.3.1.20, 2.3.1.22 | DGA1 | 22345606
TAG lipase (1-18:0, 2-16:1, 3-16:0), lipid particle | triglyceride (1-18:0, 2-16:1, 3-16:0) + H2O → H+ + palmitate + diglyceride (1-18:0, 2-16:1) | lipid particle | 3.1.1.-, 3.1.1.3 | LDH1 or TGL4 or TGL3 or TGL5 | 22345606
diacylglycerol acyltransferase (1-18:0, 2-16:1, 3-16:1), lipid particle | palmitoleoyl-CoA(4-) + diglyceride (1-18:0, 2-16:1) → coenzyme A + triglyceride (1-18:0, 2-16:1, 3-16:1) | lipid particle | 2.3.1.20, 2.3.1.22 | DGA1 | 22345606
TAG lipase (1-18:0, 2-16:1, 3-16:1), lipid particle | triglyceride (1-18:0, 2-16:1, 3-16:1) + H2O → H+ + palmitoleate + diglyceride (1-18:0, 2-16:1) | lipid particle | 3.1.1.-, 3.1.1.3 | LDH1 or TGL4 or TGL3 or TGL5 | 22345606
diacylglycerol acyltransferase (1-18:0, 2-16:1, 3-18:0), lipid particle | stearoyl-CoA + diglyceride (1-18:0, 2-16:1) → coenzyme A + triglyceride (1-18:0, 2-16:1, 3-18:0) | lipid particle | 2.3.1.20, 2.3.1.22 | DGA1 | 22345606
TAG lipase (1-18:0, 2-16:1, 3-18:0), lipid particle | triglyceride (1-18:0, 2-16:1, 3-18:0) + H2O → H+ + stearate + diglyceride (1-18:0, 2-16:1) | lipid particle | 3.1.1.-, 3.1.1.3 | LDH1 or TGL4 or TGL3 or TGL5 | 22345606
diacylglycerol acyltransferase (1-18:0, 2-16:1, 3-18:1), lipid particle | oleoyl-CoA + diglyceride (1-18:0, 2-16:1) → coenzyme A + triglyceride (1-18:0, 2-16:1, 3-18:1) | lipid particle | 2.3.1.20, 2.3.1.22 | DGA1 | 22345606
TAG lipase (1-18:0, 2-16:1, 3-18:1), lipid particle | triglyceride (1-18:0, 2-16:1, 3-18:1) + H2O → H+ + oleate + diglyceride (1-18:0, 2-16:1) | lipid particle | 3.1.1.-, 3.1.1.3 | LDH1 or TGL4 or TGL3 or TGL5 | 22345606
diacylglycerol acyltransferase (1-18:0, 2-18:1, 3-16:0), lipid particle | palmitoyl-CoA + diglyceride (1-18:0, 2-18:1) → coenzyme A + triglyceride (1-18:0, 2-18:1, 3-16:0) | lipid particle | 2.3.1.20, 2.3.1.22 | DGA1 | 22345606
TAG lipase (1-18:0, 2-18:1, 3-16:0), lipid particle | triglyceride (1-18:0, 2-18:1, 3-16:0) + H2O → H+ + palmitate + diglyceride (1-18:0, 2-18:1) | lipid particle | 3.1.1.-, 3.1.1.3 | LDH1 or TGL4 or TGL3 or TGL5 | 22345606
diacylglycerol acyltransferase (1-18:0, 2-18:1, 3-16:1), lipid particle | palmitoleoyl-CoA(4-) + diglyceride (1-18:0, 2-18:1) → coenzyme A + triglyceride (1-18:0, 2-18:1, 3-16:1) | lipid particle | 2.3.1.20, 2.3.1.22 | DGA1 | 22345606
TAG lipase (1-18:0, 2-18:1, 3-16:1), lipid particle | triglyceride (1-18:0, 2-18:1, 3-16:1) + H2O → H+ + palmitoleate + diglyceride (1-18:0, 2-18:1) | lipid particle | 3.1.1.-, 3.1.1.3 | LDH1 or TGL4 or TGL3 or TGL5 | 22345606
diacylglycerol acyltransferase (1-18:0, 2-18:1, 3-18:0), lipid particle | stearoyl-CoA + diglyceride (1-18:0, 2-18:1) → coenzyme A + triglyceride (1-18:0, 2-18:1, 3-18:0) | lipid particle | 2.3.1.20, 2.3.1.22 | DGA1 | 22345606
TAG lipase (1-18:0, 2-18:1, 3-18:0), lipid particle | triglyceride (1-18:0, 2-18:1, 3-18:0) + H2O → H+ + stearate + diglyceride (1-18:0, 2-18:1) | lipid particle | 3.1.1.-, 3.1.1.3 | LDH1 or TGL4 or TGL3 or TGL5 | 22345606
diacylglycerol acyltransferase (1-18:0, 2-18:1, 3-18:1), lipid particle | oleoyl-CoA + diglyceride (1-18:0, 2-18:1) → coenzyme A + triglyceride (1-18:0, 2-18:1, 3-18:1) | lipid particle | 2.3.1.20, 2.3.1.22 | DGA1 | 22345606
TAG lipase (1-18:0, 2-18:1, 3-18:1), lipid particle | triglyceride (1-18:0, 2-18:1, 3-18:1) + H2O → H+ + oleate + diglyceride (1-18:0, 2-18:1) | lipid particle | 3.1.1.-, 3.1.1.3 | LDH1 or TGL4 or TGL3 or TGL5 | 22345606
diacylglycerol acyltransferase (1-18:1, 2-16:1, 3-16:0), lipid particle | palmitoyl-CoA + diglyceride (1-18:1, 2-16:1) → coenzyme A + triglyceride (1-18:1, 2-16:1, 3-16:0) | lipid particle | 2.3.1.20, 2.3.1.22 | DGA1 | 22345606
TAG lipase (1-18:1, 2-16:1, 3-16:0), lipid particle | triglyceride (1-18:1, 2-16:1, 3-16:0) + H2O → H+ + palmitate + diglyceride (1-18:1, 2-16:1) | lipid particle | 3.1.1.-, 3.1.1.3 | LDH1 or TGL4 or TGL3 or TGL5 | 22345606
diacylglycerol acyltransferase (1-18:1, 2-16:1, 3-16:1), lipid particle | palmitoleoyl-CoA(4-) + diglyceride (1-18:1, 2-16:1) → coenzyme A + triglyceride (1-18:1, 2-16:1, 3-16:1) | lipid particle | 2.3.1.20, 2.3.1.22 | DGA1 | 22345606
TAG lipase (1-18:1, 2-16:1, 3-16:1), lipid particle | triglyceride (1-18:1, 2-16:1, 3-16:1) + H2O → H+ + palmitoleate + diglyceride (1-18:1, 2-16:1) | lipid particle | 3.1.1.-, 3.1.1.3 | LDH1 or TGL4 or TGL3 or TGL5 | 22345606
diacylglycerol acyltransferase (1-18:1, 2-16:1, 3-18:0), lipid particle | stearoyl-CoA + diglyceride (1-18:1, 2-16:1) → coenzyme A + triglyceride (1-18:1, 2-16:1, 3-18:0) | lipid particle | 2.3.1.20, 2.3.1.22 | DGA1 | 22345606
TAG lipase (1-18:1, 2-16:1, 3-18:0), lipid particle | triglyceride (1-18:1, 2-16:1, 3-18:0) + H2O → H+ + stearate + diglyceride (1-18:1, 2-16:1) | lipid particle | 3.1.1.-, 3.1.1.3 | LDH1 or TGL4 or TGL3 or TGL5 | 22345606
diacylglycerol acyltransferase (1-18:1, 2-16:1, 3-18:1), lipid particle | oleoyl-CoA + diglyceride (1-18:1, 2-16:1) → coenzyme A + triglyceride (1-18:1, 2-16:1, 3-18:1) | lipid particle | 2.3.1.20, 2.3.1.22 | DGA1 | 22345606
TAG lipase (1-18:1, 2-16:1, 3-18:1), lipid particle | triglyceride (1-18:1, 2-16:1, 3-18:1) + H2O → H+ + oleate + diglyceride (1-18:1, 2-16:1) | lipid particle | 3.1.1.-, 3.1.1.3 | LDH1 or TGL4 or TGL3 or TGL5 | 22345606
diacylglycerol acyltransferase (1-18:1, 2-18:1, 3-16:0), lipid particle | palmitoyl-CoA + diglyceride (1-18:1, 2-18:1) → coenzyme A + triglyceride (1-18:1, 2-18:1, 3-16:0) | lipid particle | 2.3.1.20, 2.3.1.22 | DGA1 | 22345606
TAG lipase (1-18:1, 2-18:1, 3-16:0), lipid particle | triglyceride (1-18:1, 2-18:1, 3-16:0) + H2O → H+ + palmitate + diglyceride (1-18:1, 2-18:1) | lipid particle | 3.1.1.-, 3.1.1.3 | LDH1 or TGL4 or TGL3 or TGL5 | 22345606
diacylglycerol acyltransferase (1-18:1, 2-18:1, 3-16:1), lipid particle | palmitoleoyl-CoA(4-) + diglyceride (1-18:1, 2-18:1) → coenzyme A + triglyceride (1-18:1, 2-18:1, 3-16:1) | lipid particle | 2.3.1.20, 2.3.1.22 | DGA1 | 22345606
TAG lipase (1-18:1, 2-18:1, 3-16:1), lipid particle | triglyceride (1-18:1, 2-18:1, 3-16:1) + H2O → H+ + palmitoleate + diglyceride (1-18:1, 2-18:1) | lipid particle | 3.1.1.-, 3.1.1.3 | LDH1 or TGL4 or TGL3 or TGL5 | 22345606
diacylglycerol acyltransferase (1-18:1, 2-18:1, 3-18:0), lipid particle | stearoyl-CoA + diglyceride (1-18:1, 2-18:1) → coenzyme A + triglyceride (1-18:1, 2-18:1, 3-18:0) | lipid particle | 2.3.1.20, 2.3.1.22 | DGA1 | 22345606
TAG lipase (1-18:1, 2-18:1, 3-18:0), lipid particle | triglyceride (1-18:1, 2-18:1, 3-18:0) + H2O → H+ + stearate + diglyceride (1-18:1, 2-18:1) | lipid particle | 3.1.1.-, 3.1.1.3 | LDH1 or TGL4 or TGL3 or TGL5 | 22345606
diacylglycerol acyltransferase (1-18:1, 2-18:1, 3-18:1), lipid particle | oleoyl-CoA + diglyceride (1-18:1, 2-18:1) → coenzyme A + triglyceride (1-18:1, 2-18:1, 3-18:1) | lipid particle | 2.3.1.20, 2.3.1.22 | DGA1 | 22345606
TAG lipase (1-18:1, 2-18:1, 3-18:1), lipid particle | triglyceride (1-18:1, 2-18:1, 3-18:1) + H2O → H+ + oleate + diglyceride (1-18:1, 2-18:1) | lipid particle | 3.1.1.-, 3.1.1.3 | LDH1 or TGL4 or TGL3 or TGL5 | 22345606
DGPP phosphatase (1-16:0, 2-16:1), Golgi membrane | H2O + 1,2-diacylglycerol 3-diphosphate (1-16:0, 2-16:1) → phosphatidate (1-16:0, 2-16:1) + phosphate + 2 H+ | Golgi membrane | 3.1.3.-, 3.1.3.4 | LPP1 | 22345606
PA kinase (1-16:0, 2-16:1), Golgi membrane | phosphatidate (1-16:0, 2-16:1) + H+ + ATP ⇌ ADP + 1,2-diacylglycerol 3-diphosphate (1-16:0, 2-16:1) | Golgi membrane | - | - | -
DGPP phosphatase (1-16:1, 2-16:1), Golgi membrane | H2O + 1,2-diacylglycerol 3-diphosphate (1-16:1, 2-16:1) → phosphate + phosphatidate (1-16:1, 2-16:1) + 2 H+ | Golgi membrane | 3.1.3.-, 3.1.3.4 | LPP1 | 22345606
PA kinase (1-16:1, 2-16:1), Golgi membrane | phosphatidate (1-16:1, 2-16:1) + H+ + ATP ⇌ ADP + 1,2-diacylglycerol 3-diphosphate (1-16:1, 2-16:1) | Golgi membrane | - | - | -
DGPP phosphatase (1-18:0, 2-16:1), Golgi membrane | H2O + 1,2-diacylglycerol 3-diphosphate (1-18:0, 2-16:1) → phosphate + phosphatidate (1-18:0, 2-16:1) + 2 H+ | Golgi membrane | 3.1.3.-, 3.1.3.4 | LPP1 | 22345606
PA kinase (1-18:0, 2-16:1), Golgi membrane | phosphatidate (1-18:0, 2-16:1) + H+ + ATP ⇌ ADP + 1,2-diacylglycerol 3-diphosphate (1-18:0, 2-16:1) | Golgi membrane | - | - | -
DGPP phosphatase (1-18:1, 2-16:1), Golgi membrane | H2O + 1,2-diacylglycerol 3-diphosphate (1-18:1, 2-16:1) → phosphate + phosphatidate (1-18:1, 2-16:1) + 2 H+ | Golgi membrane | 3.1.3.-, 3.1.3.4 | LPP1 | 22345606
PA kinase (1-18:1, 2-16:1), Golgi membrane | phosphatidate (1-18:1, 2-16:1) + H+ + ATP ⇌ ADP + 1,2-diacylglycerol 3-diphosphate (1-18:1, 2-16:1) | Golgi membrane | - | - | -
DGPP phosphatase (1-16:0, 2-18:1), Golgi membrane | H2O + 1,2-diacylglycerol 3-diphosphate (1-16:0, 2-18:1) → phosphate + phosphatidate (1-16:0, 2-18:1) + 2 H+ | Golgi membrane | 3.1.3.-, 3.1.3.4 | LPP1 | 22345606
PA kinase (1-16:0, 2-18:1), Golgi membrane | phosphatidate (1-16:0, 2-18:1) + H+ + ATP ⇌ ADP + 1,2-diacylglycerol 3-diphosphate (1-16:0, 2-18:1) | Golgi membrane | - | - | -
DGPP phosphatase (1-16:1, 2-18:1), Golgi membrane | H2O + 1,2-diacylglycerol 3-diphosphate (1-16:1, 2-18:1) → phosphate + phosphatidate (1-16:1, 2-18:1) + 2 H+ | Golgi membrane | 3.1.3.-, 3.1.3.4 | LPP1 | 22345606
PA kinase (1-16:1, 2-18:1), Golgi membrane | phosphatidate (1-16:1, 2-18:1) + H+ + ATP ⇌ ADP + 1,2-diacylglycerol 3-diphosphate (1-16:1, 2-18:1) | Golgi membrane | - | - | -
DGPP phosphatase (1-18:0, 2-18:1), Golgi membrane | H2O + 1,2-diacylglycerol 3-diphosphate (1-18:0, 2-18:1) → phosphate + phosphatidate (1-18:0, 2-18:1) + 2 H+ | Golgi membrane | 3.1.3.-, 3.1.3.4 | LPP1 | 22345606
PA kinase (1-18:0, 2-18:1), Golgi membrane | phosphatidate (1-18:0, 2-18:1) + H+ + ATP ⇌ ADP + 1,2-diacylglycerol 3-diphosphate (1-18:0, 2-18:1) | Golgi membrane | - | - | -
DGPP phosphatase (1-18:1, 2-18:1), Golgi membrane | H2O + 1,2-diacylglycerol 3-diphosphate (1-18:1, 2-18:1) → phosphate + phosphatidate (1-18:1, 2-18:1) + 2 H+ | Golgi membrane | 3.1.3.-, 3.1.3.4 | LPP1 | 22345606
PA kinase (1-18:1, 2-18:1), Golgi membrane | phosphatidate (1-18:1, 2-18:1) + H+ + ATP ⇌ ADP + 1,2-diacylglycerol 3-diphosphate (1-18:1, 2-18:1) | Golgi membrane | - | - | -

Subsystem: Glycerolipid metabolism